One subsystem of Gut microbiome atlas model msp_0621, a genome-scale metabolic model of Intestinibacter bartlettii (metagenomic species pangenome msp_0621): 14 reactions.
The model file names no subsystems; reactions are grouped by the subsystem or pathway that their identifiers have in BiGG, VMH, KEGG or MetaCyc, so a group may be only a fragment of its pathway.

1. 2-Hydroxybutane-1,2,4-tricarboxylate 2-oxoglutarate-lyase, EC 2.3.3.14, 4.1.3.21
   H2O + Acetyl-CoA + 2-Oxoglutarate => CoA + H+ + Homocitrate  (cytosol)

2. L-2-Aminoadipate:2-oxoglutarate aminotransferase, EC 2.6.1.39
   2-Oxoglutarate + L-2-Aminoadipate <=> L-Glutamate + 2-Oxoadipate  (cytosol)

3. Acetyl-L,L-diaminopimelate aminotransferase, EC 2.6.1.-
   2-Oxoglutarate + N-acetyl-LL-2,6-diaminopimelate <=> L-Glutamate + L-2-Acetamido-6-oxopimelate  (cytosol)

4. N-Succinyl-L-2,6-diaminoheptanedioate:2-ocoglytarate, EC 2.6.1.17
   2-Oxoglutarate + N-Succinyl-L-2,6-diaminopimelate <=> L-Glutamate + N-Succinyl-L-2-amino-6-oxopimelate  (cytosol)

5. Succinyl-CoA:2,3,4,5-tetrahydropyridine-2,6-dicarboxylate, EC 2.3.1.117
   CoA + N-Succinyl-L-2-amino-6-oxopimelate => H2O + Succinyl-CoA + tetrahydrodipicolinate  (cytosol)

6. 2,3,4,5-Tetrahydrodipicolinate:NAD+ oxidoreductase, EC 1.3.1.26
   NAD + tetrahydrodipicolinate <=> NADH + H+ + Dihydrodipicolinate  (cytosol)

7. 2,3,4,5-Tetrahydrodipicolinate:NADP+ oxidoreductase, EC 1.3.1.26
   NADP + tetrahydrodipicolinate <=> NADPH + H+ + Dihydrodipicolinate  (cytosol)

8. Acetyl-CoA:L-2,3,4,5-tetrahydrodipicolinate N2-acetyltransferase, EC 2.3.1.89
   H2O + Acetyl-CoA + tetrahydrodipicolinate <=> CoA + L-2-Acetamido-6-oxopimelate  (cytosol)

9. N6-Acetyl-LL-2,6-diaminoheptanedioate amidohydrolase, EC 3.5.1.47
   H2O + N-acetyl-LL-2,6-diaminopimelate => Acetate + LL-2,6-Diaminopimelate  (cytosol)

10. N-Succinyl-LL-2,6-diaminoheptanedioate amidohydrolase, EC 3.5.1.18
   H2O + N-Succinyl-L-2,6-diaminopimelate <=> Succinate + LL-2,6-Diaminopimelate  (cytosol)

11. LL-2,6-Diaminoheptanedioate 2-epimerase, EC 5.1.1.7
   LL-2,6-Diaminopimelate <=> meso-2,6-Diaminopimelate  (cytosol)

12. meso-2,6-Diaminoheptanedioate carboxy-lyase, EC 4.1.1.20
   H+ + meso-2,6-Diaminopimelate => CO2 + L-Lysine  (cytosol)

13. UDP-N-acetylmuramoyl-L-alanyl-D-glutamate:meso-2,6-, EC 6.3.2.13
   ATP + meso-2,6-Diaminopimelate + UDP-N-acetylmuramoyl-L-alanyl-D-glutamate => ADP + Phosphate + H+ + UDP-N-acetylmuramoyl-L-alanyl-D-gamma-glutamyl-meso-2-6-diaminopimelate  (cytosol)

14. UDP-N-acetylmuramoyl-L-alanyl-D-glutamyl-meso-2,6-, EC 6.3.2.10, 6.3.2.15
   ATP + Ala-Ala + UDP-N-acetylmuramoyl-L-alanyl-D-gamma-glutamyl-meso-2-6-diaminopimelate => ADP + Phosphate + H+ + UDP-N-acetylmuramoyl-L-alanyl-D-glutamyl-6-carboxy-L-lysyl-D-alanyl- D-alanine  (cytosol)

Subsystem: Lysine biosynthesis